A KEGG organism pathway
Organism: Dolichospermum sp. UKL201 (Prokaryotes > Bacteria > Cyanobacteriota > Dolichospermum)
The steps and any description are KEGG's general ones. This genome's genes are matched to them by orthology.
Only part of this genome's gene assignments is listed here.

## Genes
- apcB (HEP80_11515): allophycocyanin beta subunit [K02093]
- HEP80_11510: photosystem I reaction center subunit XII [K02094]
- apcB (HEP80_02725): phycobilisome core component [K02097]
- cpcA (HEP80_07205): phycocyanin alpha chain [K02284]
- HEP80_07210: phycocyanin subunit beta [K02285]
- HEP80_07195: phycobilisome linker polypeptide [K02287]
- HEP80_07170: phycobilisome rod-core linker polypeptide CpcG2 [K02290]
- HEP80_07175: phycobilisome rod-core linker polypeptide CpcG2 [K02290]

The pathway described above: Photosynthesis - antenna proteins - Dolichospermum sp. UKL201
KEGG pathway doz00196
Class: Metabolism > Energy metabolism
